KBase model GCF_000340885.1: Thiamine metabolism
Organism: Clostridium saccharoperbutylacetonicum N1-4(HMT)
7 reactions and 6 genes.
The model file names no subsystems; reactions are grouped by the subsystem or pathway that their identifiers have in BiGG, VMH, KEGG or MetaCyc, so a group may be only a fragment of its pathway.

1. ATP:4-amino-5-hydroxymethyl-2-methylpyrimidine 5-phosphotransferase, EC 2.7.1.49
   ATP + Toxopyrimidine <-> ADP + H+ + 4-Amino-5-phosphomethyl-2-methylpyrimidine  (cytosol)
   Genes: CSPA_RS04110

2. ATP:4-amino-2-methyl-5-phosphomethylpyrimidine phosphotransferase, EC 2.7.4.7
   ATP + H+ + 4-Amino-5-phosphomethyl-2-methylpyrimidine <-> ADP + 4-Amino-2-methyl-5-diphosphomethylpyrimidine  (cytosol)
   Genes: CSPA_RS04110

3. 2-methyl-4-amino-5-hydroxymethylpyrimidine-diphosphate:4-methyl-5-(2-phosphoethyl)-thiazole 2-methyl-4-aminopyridine-5-methenyltransferase, EC 2.5.1.3
   4-Methyl-5--2-phosphoethyl-thiazole + 4-Amino-2-methyl-5-diphosphomethylpyrimidine <-> PPi + Thiamine phosphate  (cytosol)
   Genes: CSPA_RS04125

4. ATP:thiamin-phosphate phosphotransferase, EC 2.7.4.16
   ATP + H+ + Thiamine phosphate -> ADP + TPP  (cytosol)

5. ATP:thiamine diphosphotransferase, EC 2.7.6.2
   ATP + Thiamin <-> AMP + TPP + H+  (cytosol)
   Genes: CSPA_RS06330

6. 1-Deoxy-D-xylulose-5-phosphate pyruvate-lyase (carboxylating), EC 2.2.1.7
   Pyruvate + H+ + Glyceraldehyde3-phosphate -> CO2 + 1-deoxy-D-xylulose5-phosphate  (cytosol)
   Genes: CSPA_RS08775 and CSPA_RS13400

7. ATP:4-methyl-5-(2-hydroxyethyl)-thiazole 2-phosphotransferase, EC 2.7.1.50
   ATP + 4-Methyl-5--2-hydroxyethyl-thiazole <-> ADP + H+ + 4-Methyl-5--2-phosphoethyl-thiazole  (cytosol)
   Genes: CSPA_RS04120